Purine catabolism in Escherichia coli D9
Subsystem of AGORA2 Escherichia coli D9, a genome-scale metabolic model of Escherichia coli D9, version 2.01. It holds 15 reactions and 16 genes.

1. 5aizc decarboxylase (5AIZCDC), EC 4.1.1.21
   5-amino-1-(5-phospho-D-ribosyl)imidazole-4-carboxylate + H+ -> 5-amino-1-(5-phospho-D-ribosyl)imidazole + CO2  (cytosol)
   Genes: (SSJG_RS05990 and SSJG_RS05995) or SSJG_RS05995 or SSJG_RS05990
   MetaNetX MNXR81638

2. Adenosine Deaminase (ADA), EC 3.5.4.4
   Adenosine + H2O + H+ -> Inosine + Ammonium  (cytosol)
   Genes: SSJG_RS17050
   Rhea 24411; KEGG R01560; MetaNetX MNXR95432

3. Purine-Nucleoside Phosphorylase (Inosine) (PUNP5), EC 2.4.2.1, 2.4.2.15
   Inosine + phosphate <-> Hypoxanthine + alpha-D-Ribose 1-phosphate  (cytosol)
   Genes: SSJG_RS07565
   Rhea 27649; KEGG R01863; MetaNetX MNXR103347

4. Purine-Nucleoside Phosphorylase (Deoxyinosine) (PUNP6), EC 2.4.2.1, 2.4.2.4
   Deoxyinosine + phosphate <-> 2-Deoxy-D-ribose 1-phosphate + Hypoxanthine  (cytosol)
   Genes: SSJG_RS07565
   Rhea 27753; KEGG R02748; MetaNetX MNXR103348

5. Purine-Nucleoside Phosphorylase (Deoxyadenosine) (PUNP2), EC 2.4.2.1
   2-deoxyadenosine + phosphate <-> 2-Deoxy-D-ribose 1-phosphate + Adenine  (cytosol)
   Genes: SSJG_RS07565
   Rhea 27745; KEGG R02557; MetaNetX MNXR103344

6. Purine-Nucleoside Phosphorylase (Deoxyguanosine) (PUNP4), EC 2.4.2.1, 2.4.2.4
   Deoxyguanosine + phosphate <-> 2-Deoxy-D-ribose 1-phosphate + Guanine  (cytosol)
   Genes: SSJG_RS07565
   Rhea 27741; KEGG R01969; MetaNetX MNXR103346

7. Guanine Deaminase (GUAD), EC 3.5.4.3
   Guanine + H2O + H+ -> Ammonium + Xanthine  (cytosol)
   Genes: SSJG_RS11630
   Rhea 14668; KEGG R01676; MetaNetX MNXR100464

8. Xanthine phosphoribosyltransferase, reversible (XPPTr), EC 2.4.2.22, 2.4.2.8
   Diphosphate + Xanthosine 5-phosphate <-> 5-Phospho-alpha-D-ribose 1-diphosphate + Xanthine  (cytosol)
   Genes: SSJG_RS08230 or SSJG_RS07170
   MetaNetX MNXR70076

9. Xanthine:NAD+ Oxidoreductase (r0502), EC 1.17.1.4
   H2O + NAD+ + Xanthine -> H+ + NADH + Urate  (cytosol)
   Genes: SSJG_RS07120 or (SSJG_RS11545 and SSJG_RS11555 and SSJG_RS11550)
   MetaNetX MNXR5348

10. Purine-Nucleoside Phosphorylase (Guanosine) (PUNP3), EC 2.4.2.1, 2.4.2.15
   Guanosine + phosphate <-> Guanine + alpha-D-Ribose 1-phosphate  (cytosol)
   Genes: SSJG_RS07565
   Rhea 13236; KEGG R02147; MetaNetX MNXR103345

11. adenosine hydrolase (ADNUC), EC 3.2.2.8
   Adenosine + H2O -> Adenine + D-ribose  (cytosol)
   Genes: SSJG_RS07785 or SSJG_RS19635
   MetaNetX MNXR68287

12. allantoinase (ALLTN), EC 3.5.2.5
   Allantoin + H2O -> allantoate + H+  (cytosol)
   Genes: SSJG_RS06045
   MetaNetX MNXR81659

13. 5-Nucleotidase (IMP) (NTD11), EC 3.1.3.5, 3.1.3.99
   H2O + IMP -> Inosine + phosphate  (cytosol)
   Genes: SSJG_RS06195
   Rhea 27721; KEGG R01126; MetaNetX MNXR102030

14. ureidoglycolate dehydrogenase (URDGLYCD), EC 1.1.1.154
   NAD+ + (-)-Ureidoglycolate -> H+ + NADH + Oxalureate  (cytosol)
   Genes: SSJG_RS06020
   MetaNetX MNXR5296

15. (S)-urdglyc[c]:nad[c]P+ oxidoreductase (URDGLYCR), EC 1.1.1.154
   NADP+ + (-)-Ureidoglycolate <-> H+ + NADPH + Oxalureate  (cytosol)
   Genes: SSJG_RS06020
   MetaNetX MNXR6856